One subsystem of iGC535_modified_cobra (hicsail/COMETS-web), a genome-scale metabolic model of an organism or community that the file does not name: 23 reactions and 25 genes.
The model file names no subsystems; reactions are grouped by the subsystem or pathway that their identifiers have in BiGG, VMH, KEGG or MetaCyc, so a group may be only a fragment of its pathway.

1. Adenylosuccinate synthase, EC 6.3.4.4
   L-Aspartate + GTP + IMP -> N6-(1,2-Dicarboxyethyl)-AMP + GDP + 2 H+ + Phosphate  (cytosol)
   Genes: ALW85_RS06670

2. Adenylsuccinate lyase, EC 4.3.2.2
   N6-(1,2-Dicarboxyethyl)-AMP -> AMP + Fumarate  (cytosol)
   Genes: ALW85_RS10150

3. Aspartate carbamoyltransferase, EC 2.1.3.2
   L-Aspartate + Carbamoyl phosphate -> N-Carbamoyl-L-aspartate + H+ + Phosphate  (cytosol)
   Genes: ALW85_RS08685

4. Dihydroorotase, EC 3.5.2.3
   (S)-Dihydroorotate + H2O <-> N-Carbamoyl-L-aspartate + H+  (cytosol)
   Genes: G_ALW85_RS03805 and ALW85_RS08680

5. CTP synthase (glutamine), EC 6.3.4.2
   ATP + L-Glutamine + H2O + UTP -> ADP + CTP + L-Glutamate + 2 H+ + Phosphate  (cytosol)
   Genes: ALW85_RS05440

6. Dihydroorotic acid (menaquinone-8)
   (S)-Dihydroorotate + Menaquinone 8 -> Menaquinol 8 + Orotate  (cytosol)
   Genes: (G_ALW85_RS03570 and ALW85_RS03575) or (G_ALW85_RS05280 and ALW85_RS05295 and ALW85_RS05300)

7. Orotate phosphoribosyltransferase, EC 2.4.2.10
   Orotidine 5'-phosphate + Diphosphate <-> Orotate + 5-Phospho-alpha-D-ribose 1-diphosphate  (cytosol)
   Genes: ALW85_RS09025

8. Glutamine phosphoribosyldiphosphate amidotransferase, EC 2.4.2.14
   L-Glutamine + H2O + 5-Phospho-alpha-D-ribose 1-diphosphate -> L-Glutamate + Diphosphate + 5-Phospho-beta-D-ribosylamine  (cytosol)
   Genes: ALW85_RS03650

9. Phosphoribosylglycinamide synthase, EC 6.3.4.13
   ATP + Glycine + 5-Phospho-beta-D-ribosylamine -> ADP + N1-(5-Phospho-D-ribosyl)glycinamide + H+ + Phosphate  (cytosol)
   Genes: ALW85_RS04585

10. Phosphoribosylglycinamide formyltransferase, EC 2.1.2.2
   10-Formyltetrahydrofolate + N1-(5-Phospho-D-ribosyl)glycinamide <-> N2-Formyl-N1-(5-phospho-D-ribosyl)glycinamide + H+ + 5,6,7,8-Tetrahydrofolate  (cytosol)
   Genes: ALW85_RS00485

11. Phosphoribosylformylglycinamidine synthase, EC 6.3.5.3
   ATP + N2-Formyl-N1-(5-phospho-D-ribosyl)glycinamide + L-Glutamine + H2O -> ADP + 2-(Formamido)-N1-(5-phospho-D-ribosyl)acetamidine + L-Glutamate + H+ + Phosphate  (cytosol)
   Genes: ALW85_RS00110

12. Phosphoribosylaminoimidazole synthase, EC 6.3.3.1
   ATP + 2-(Formamido)-N1-(5-phospho-D-ribosyl)acetamidine -> ADP + 5-amino-1-(5-phospho-D-ribosyl)imidazole + 2 H+ + Phosphate  (cytosol)
   Genes: ALW85_RS00490

13. Phosphoribosylaminoimidazolecarboxamide formyltransferase, EC 2.1.2.3
   10-Formyltetrahydrofolate + 5-Amino-1-(5-Phospho-D-ribosyl)imidazole-4-carboxamide <-> 5-Formamido-1-(5-phospho-D-ribosyl)imidazole-4-carboxamide + 5,6,7,8-Tetrahydrofolate  (cytosol)
   Genes: ALW85_RS04580

14. IMP cyclohydrolase, EC 2.1.2.3, 3.5.4.10
   H2O + IMP <-> 5-Formamido-1-(5-phospho-D-ribosyl)imidazole-4-carboxamide  (cytosol)
   Genes: ALW85_RS04580

15. IMP dehydrogenase, EC 1.1.1.205
   H2O + IMP + NAD+ -> H+ + NADH + Xanthosine 5'-phosphate  (cytosol)
   Genes: ALW85_RS00525

16. GMP synthase, EC 6.3.5.2
   ATP + L-Glutamine + H2O + Xanthosine 5'-phosphate -> AMP + L-Glutamate + GMP + 2 H+ + Diphosphate  (cytosol)
   Genes: ALW85_RS00520

17. Guanylate kinase  GMPdATP, EC 2.7.4.8
   DATP + GMP <-> DADP + GDP  (cytosol)
   Genes: ALW85_RS11780

18. GMP synthase, EC 6.3.5.2
   ATP + Ammonium + Xanthosine 5'-phosphate -> AMP + GMP + 2 H+ + Diphosphate  (cytosol)
   Genes: ALW85_RS00520

19. Orotidine-5'-phosphate decarboxylase, EC 4.1.1.23
   H+ + Orotidine 5'-phosphate -> CO2 + UMP  (cytosol)
   Genes: ALW85_RS10190

20. Phosphoribosylaminoimidazolesuccinocarboxamide synthase, EC 6.3.2.6
   5-amino-1-(5-phospho-D-ribosyl)imidazole-4-carboxylate + L-Aspartate + ATP <-> (S)-2-[5-Amino-1-(5-phospho-D-ribosyl)imidazole-4-carboxamido]succinate + ADP + H+ + Phosphate  (cytosol)
   Genes: ALW85_RS04530

21. Adenylosuccinate lyase, EC 4.3.2.2
   (S)-2-[5-Amino-1-(5-phospho-D-ribosyl)imidazole-4-carboxamido]succinate -> 5-Amino-1-(5-Phospho-D-ribosyl)imidazole-4-carboxamide + Fumarate  (cytosol)
   Genes: ALW85_RS10150

22. Phosphoribosylaminoimidazole carboxylase (mutase rxn), EC 5.4.99.18
   5-amino-1-(5-phospho-D-ribosyl)imidazole-4-carboxylate <-> 5-phosphoribosyl-5-carboxyaminoimidazole  (cytosol)
   Genes: ALW85_RS04540

23. Dihydoorotic acid dehydrogenase (quinone8)
   (S)-Dihydroorotate + Ubiquinone-8 -> Orotate + Ubiquinol-8  (cytosol)
   Genes: ALW85_RS11605

Subsystem: Purine and Pyrimidine Biosynthesis